One subsystem of iYL1228 strain model KP6973, a genome-scale metabolic model of Klebsiella pneumoniae strain KP6973: 21 reactions and 18 genes.

- L-Homoserine + Succinyl-CoA → Coenzyme A + O-Succinyl-L-homoserine in the cytosol. Homoserine O-succinyltransferase (EC 2.3.1.46), encoded by metA.
- L-Cysteine + O-Succinyl-L-homoserine → L-Cystathionine + H+ + Succinate in the cytosol. O-succinylhomoserine lyase (L-cysteine) (EC 2.5.1.48), encoded by metB.
- L-Cystathionine + H2O → 2-Oxobutanoate + L-Cysteine + Ammonium in the cytosol. Cystathionine g lyase (EC 4.4.1.1), encoded by metB.
- L-Cystathionine + H2O → L-Homocysteine + Ammonium + Pyruvate in the cytosol. Cystathionine b-lyase (EC 4.4.1.8), encoded by malY.
- S-Adenosyl-L-homocysteine + H2O ⇌ Adenosine + L-Homocysteine in the cytosol. Adenosylhomocysteinase (EC 3.3.1.1), encoded by KPN_02462.
- S-Adenosyl-L-methionine + L-Homocysteine → S-Adenosyl-L-homocysteine + H+ + L-Methionine in the cytosol. Homocysteine S-methyltransferase (EC 2.1.1, 2.1.1.10), encoded by mmuM.
- S-Adenosyl-L-homocysteine + H2O → Adenine + S-Ribosyl-L-homocysteine in the cytosol. S-adenosylhomocysteine nucleosidase (EC 3.2.2.9), encoded by dgt.
- S-Ribosyl-L-homocysteine → 4,5-dihydroxy-2,3-pentanedione + L-Homocysteine in the cytosol. S-ribosylhomocysteine cleavage enzyme (EC 4.4.1.21), encoded by ygaG.
- L-Homocysteine + S-Methyl-L-methionine → H+ + 2 L-Methionine in the cytosol. Homocysteine Methyltransferase (EC 2.1.1.10), encoded by mmuM.
- ATP C10H12N5O13P3 + H2O + L-Methionine → S-Adenosyl-L-methionine + Phosphate + Diphosphate in the cytosol. Methionine adenosyltransferase (EC 2.5.1.6), encoded by metK.
- 5-Methyltetrahydrofolate + L-Homocysteine → H+ + L-Methionine + 5,6,7,8-Tetrahydrofolate in the cytosol. Methionine synthase (EC 2.1.1.13), encoded by metE or metH.
- L-Methionine Sulfoxide + Reduced thioredoxin → H2O + L-Methionine + Oxidized thioredoxin in the cytosol. L-methionine-S-oxide reductase (EC 1.8.4.13, 1.8.4.14), encoded by msrA and trxA.
- L-methionine-R-sulfoxide + Reduced thioredoxin → H2O + L-Methionine + Oxidized thioredoxin in the cytosol. L-methionine-R-sulfoxide reductase (EC 1.8.4.14), encoded by yeaA and trxA.
- 5-Methylthio-D-ribose + ATP C10H12N5O13P3 → 5-Methylthio-5-deoxy-D-ribose 1-phosphate + ADP C10H12N5O10P2 + H+ in the cytosol. 5-methylthioribose kinase (EC 2.7.1.100), encoded by KPN_00626.
- 5-Methylthio-5-deoxy-D-ribose 1-phosphate ⇌ 5-Methylthio-5-deoxy-D-ribulose 1-phosphate in the cytosol. 5-methylthioribose-1-phosphate isomerase (EC 5.3.1.23), encoded by KPN_00627.
- 5-Methylthio-5-deoxy-D-ribulose 1-phosphate → 2,3-diketo-5-methylthio-1-phosphopentane + H2O in the cytosol. 5-Methylthio-5-deoxy-D-ribulose 1-phosphate dehydratase (EC 4.2.1.109), no gene assigned.
- 2,3-diketo-5-methylthio-1-phosphopentane → 2-Hydroxy-3-keto-5-methylthiopentenyl-1-phosphate in the cytosol. 2;3-diketo-5-methylthiopentyl-1-phosphate enolase (EC 3.1.3.77, 5.3.2.5), no gene assigned.
- H2O + 2-Hydroxy-3-keto-5-methylthiopentenyl-1-phosphate → 1,2-Dihydroxy-5-(methylthio)pent-1-en-3-one + Phosphate in the cytosol. 2-hydroxy-3-keto-5-methylthiopentenyl-1-phosphate phosphatase (EC 3.1.3.77, 3.1.3.87), no gene assigned.
- 1,2-Dihydroxy-5-(methylthio)pent-1-en-3-one + O2 → 4-Methylthio-2-oxobutanoate + Formate + H+ in the cytosol. Acireductone dioxygenase (EC 1.13.11.54), no gene assigned.
- 4-Methylthio-2-oxobutanoate + L-Glutamate → 2-Oxoglutarate + H+ + L-Methionine in the cytosol. Methionine transaminase (EC 2.6.1.5, 2.6.1.57), encoded by KPN_01365 or tyrB.
- 1,2-Dihydroxy-5-(methylthio)pent-1-en-3-one + O2 → Carbon monoxide + Formate + H+ + 3-methylthiopropionate in the cytosol. Acireductone dioxygenase (EC 1.13.11.53), encoded by KPN_00643.

Subsystem: Methionine Metabolism